One subsystem of GeneralModelUpdatedV2 (HelikarLab/COMO), a genome-scale metabolic model of Homo sapiens: 957 reactions and 90 genes (part 6 of 6).

reaction | equation | compartment | EC | gene rule | PMID
Palmitoyl Coenzyme A Hydrolase | H2O + Palmitoleyl Coenzyme A => H+ + CoA + Hexadecenoate (N-C16:1) | cytosol | 3.1.2.2 | ACOT7 or ACOT2 or BAAT or ACOT4 or ACOT1 or ACOT6 or LOC344967 | -
Boundary reactions, cytosol, closed by default: Decenoyl Coenzyme A; Octenoyl Coenzyme A; Trans-Dodec-2-Enoyl Coenzyme A; Decadienoyl Coenzyme A; Octadecenoyl Coenzyme A; Tetradecadienoyl Coenzyme A; Tetradecenoyl Coenzyme A.
Boundary reactions, extracellular space, leaves the system: Decanoate (N-C10:0); Cis,Cis-11,14-Eicosadienoic Acid.

Subsystem: Fatty acid oxidation